Pathway: Fructose and mannose metabolism - Virgibacillus sp. SK37
KEGG pathway vir00051
Organism: Virgibacillus sp. SK37 (Prokaryotes > Bacteria > Bacilli > Virgibacillus)
Derived from the reference map by orthology, which does not show that the pathway is active here.
Class: Metabolism > Carbohydrate metabolism

Reactions
- D-Fructose 6-phosphate <=> D-Mannose 6-phosphate. D-Mannose 6-phosphate <=> D-Fructose 6-phosphate (R00772, EC 5.3.1.8). Catalysed by mannose-6-phosphate isomerase: X953_16720.
- D-Fructose => D-Fructose 6-phosphate. ATP + D-Fructose <=> ADP + D-Fructose 6-phosphate (R00760, EC 2.7.1.4). Catalysed by fructokinase: X953_18330.
- D-Fructose 6-phosphate => D-Fructose 1,6-bisphosphate. ATP + D-Fructose 6-phosphate <=> ADP + D-Fructose 1,6-bisphosphate (R00756, EC 2.7.1.11). Catalysed by 6-phosphofructokinase 1: X953_08705.
- D-Fructose 1,6-bisphosphate => D-Fructose 6-phosphate. D-Fructose 1,6-bisphosphate + H2O <=> D-Fructose 6-phosphate + Orthophosphate (R00762, EC 3.1.3.11). Catalysed by fructose-1,6-bisphosphatase II: glpX (X953_17405); fructose-1,6-bisphosphatase III: X953_04220.
- D-Fructose 1,6-bisphosphate <=> D-Glyceraldehyde 3-phosphate. D-Fructose 1,6-bisphosphate <=> Glycerone phosphate + D-Glyceraldehyde 3-phosphate (R01068, EC 4.1.2.13). Catalysed by fructose-bisphosphate aldolase, class I: X953_07480; fructose-bisphosphate aldolase, class II: X953_17420.
- D-Glyceraldehyde 3-phosphate <=> Glycerone phosphate (R01015, EC 5.3.1.1). Catalysed by triosephosphate isomerase (TIM): tpiA (X953_13800).
- D-Fructose 1-phosphate <=> Glycerone phosphate + D-Glyceraldehyde (R02568, EC 4.1.2.13). Catalysed by fructose-bisphosphate aldolase, class I: X953_07480; fructose-bisphosphate aldolase, class II: X953_17420.
- D-Fructose 1-phosphate => D-Fructose 1,6-bisphosphate. ATP + D-Fructose 1-phosphate <=> ADP + D-Fructose 1,6-bisphosphate (R13203, EC 2.7.1.56). Catalysed by 1-phosphofructokinase: X953_19135.
- D-Fructose => D-Fructose 1-phosphate. Protein N(pi)-phospho-L-histidine + D-Fructose <=> Protein histidine + D-Fructose 1-phosphate (R03232, EC 2.7.1.202). Catalysed by fructose PTS system EIIBC or EIIC component: X953_19140.
- D-Allose 6-phosphate <=> D-Allulose 6-phosphate (R09030, EC 5.3.1.6). Catalysed by ribose 5-phosphate isomerase B: X953_17340.
- D-Mannitol 1-phosphate <=> D-Fructose 6-phosphate. D-Mannitol 1-phosphate + NAD+ <=> D-Fructose 6-phosphate + NADH + H+ (R00758, EC 1.1.1.17). Catalysed by mannitol-1-phosphate 5-dehydrogenase: X953_16830.
- Mannitol => D-Mannitol 1-phosphate. Protein N(pi)-phospho-L-histidine + Mannitol <=> Protein histidine + D-Mannitol 1-phosphate (R02704, EC 2.7.1.197). Catalysed by mannitol PTS system EIIA component: X953_16835; mannitol PTS system EIICBA or EIICB component: X953_16845.
